Path2Models BMID000000141574: One carbon pool by folate
Organism: Bacillus megaterium (strain DSM 319)
28 reactions and 30 genes.
The model assigns no subsystems; reactions are grouped by the KEGG pathway of their KEGG reaction, so a group may be only a fragment of its pathway. Arrows are two-way because the pipeline did not curate directions.

- (6R)-5,10-methylenetetrahydrofolate + dUMP <=> dTMP + dihydrofolate(2-) in the intracellular. 5,10-Methylenetetrahydrofolate:dUMP C-methyltransferase (EC 2.1.1.45), encoded by BMD_4045 or MetaCyc_GIVX_4045_MONOMER.
- H(+) + NADH(2-) + dihydrofolate(2-) <=> (6S)-5,6,7,8-tetrahydrofolate + NAD(+) in the intracellular. 5,6,7,8-tetrahydrofolate:NAD+ oxidoreductase (EC 1.5.1.3), encoded by BMD_4044.
- H(+) + NADH(2-) + folate <=> dihydrofolate(2-) + NAD(+) in the intracellular. dihydrofolate:NAD+ oxidoreductase (EC 1.5.1.3), encoded by BMD_4044.
- H(+) + dihydrofolate(2-) + NADPH <=> NADP(+) + (6S)-5,6,7,8-tetrahydrofolate in the intracellular. 5,6,7,8-tetrahydrofolate:NADP+ oxidoreductase (EC 1.5.1.3), encoded by BMD_4044 or MetaCyc_GIVX_3246_MONOMER or MetaCyc_GIVX_4044_MONOMER.
- H(+) + NADPH + folate <=> dihydrofolate(2-) + NADP(+) in the intracellular. dihydrofolate:NADP+ oxidoreductase (EC 1.5.1.3), encoded by BMD_4044.
- (6R)-5,10-methylenetetrahydrofolate + NADP(+) <=> (6R)-5,10-methenyltetrahydrofolate + NADPH in the intracellular. 5,10-methylenetetrahydrofolate:NADP+ oxidoreductase (EC 1.5.1.5), encoded by BMD_2060 or MetaCyc_GIVX_2060_MONOMER.
- H2O + N(1)-(5-phospho-D-ribosyl)glycinamide(1-) + (6R)-5,10-methenyltetrahydrofolate <=> 2 H(+) + N(2)-formyl-N(1)-(5-phospho-D-ribosyl)glycinamide(2-) + (6S)-5,6,7,8-tetrahydrofolate in the intracellular. R04326 (EC 2.1.2.2), encoded by BMD_0280.
- H(+) + N(2)-formyl-N(1)-(5-phospho-D-ribosyl)glycinamide(2-) + (6S)-5,6,7,8-tetrahydrofolate <=> 10-formyltetrahydrofolate(2-) + N(1)-(5-phospho-D-ribosyl)glycinamide(1-) in the intracellular. 10-Formyltetrahydrofolate:5'-phosphoribosylglycinamide formyltransferase (EC 2.1.2.2), encoded by BMD_0280 or BMD_0281 or BMD_1938 or MetaCyc_GIVX_280_MONOMER.
- 10-formyltetrahydrofolate(2-) + 5-amino-1-(5-phospho-D-ribosyl)imidazole-4-carboxamide(2-) <=> 5-formamido-1-(5-phospho-D-ribosyl)imidazole-4-carboxamide(2-) + (6S)-5,6,7,8-tetrahydrofolate in the intracellular. 10-Formyltetrahydrofolate:5'-phosphoribosyl-5-amino-4-imidazolecarboxamide formyltransferase (EC 2.1.2.3), encoded by BMD_0281 or BMD_0280 or BMD_1938 or MetaCyc_GIVX_281_MONOMER.
- (6R)-5,10-methylenetetrahydrofolate + H2O + glycine <=> L-serine + (6S)-5,6,7,8-tetrahydrofolate in the intracellular. 5,10-Methylenetetrahydrofolate:glycine hydroxymethyltransferase (EC 2.1.2.1), encoded by BMD_5146 or BMD_4471 or MetaCyc_GIVX_5146_MONOMER.
- NH4(+) + dihydrolipoylprotein + (6R)-5,10-methylenetetrahydrofolate <=> (6S)-5,6,7,8-tetrahydrofolate + S(8)-aminomethyldihydrolipoylprotein in the intracellular. S-aminomethyldihydrolipoylprotein:(6S)-tetrahydrofolate aminomethyltransferase (ammonia-forming) (EC 2.1.2.10), encoded by BMD_4471 or BMD_5146.
- L-methionine zwitterion + (6S)-5,6,7,8-tetrahydrofolate <=> homocysteine zwitterion + 5-methyltetrahydrofolate(2-) in the intracellular. 5-Methyltetrahydrofolate:L-homocysteine S-methyltransferase (EC 2.1.1.13, 2.1.1.14), encoded by BMD_1273 or BMD_0849 or BMD_1274 or BMD_3527 or MetaCyc_GIVX_4721_MONOMER or MetaCyc_GIVX_1273_MONOMER.
- H(+) + 5-methyltetrahydrofolate(2-) + dimethyl sulfide <=> trimethylsulfonium + (6S)-5,6,7,8-tetrahydrofolate in the intracellular. Trimethylsulfonium:tetrahydrofolate N-methyltransferase (EC 2.1.1.19), no gene assigned.
- H2O + 10-formyltetrahydrofolate(2-) <=> H(+) + formate + (6S)-5,6,7,8-tetrahydrofolate in the intracellular. 10-Formyltetrahydrofolate amidohydrolase (EC 3.5.1.10), encoded by BMD_4046 or MetaCyc_GIVX_4046_MONOMER.
- ATP + formate + (6S)-5,6,7,8-tetrahydrofolate <=> 10-formyltetrahydrofolate(2-) + ADP + phosphate in the intracellular. Formate:tetrahydrofolate ligase (ADP-forming) (EC 3.5.4.9, 6.3.4.3), encoded by BMD_1938 or BMD_0280 or BMD_0281 or MetaCyc_GIVX_1938_MONOMER.
- H2O + (6R)-5,10-methenyltetrahydrofolate <=> H(+) + 10-formyltetrahydrofolate(2-) in the intracellular. 5,10-Methenyltetrahydrofolate 5-hydrolase (decyclizing) (EC 3.5.4.9, 6.3.4.3), encoded by BMD_2060 or MetaCyc_GIVX_2060_MONOMER.
- (6S)-5,6,7,8-tetrahydrofolate + N-formylmethionyl-tRNA(fMet) <=> 10-formyltetrahydrofolate(2-) + Met-tRNA(Met) in the intracellular. 10-Formyltetrahydrofolate:L-methionyl-tRNA N-formyltransferase (EC 2.1.2.9), encoded by BMD_4226.
- 2 H(+) + 2 NADH(2-) + folate <=> (6S)-5,6,7,8-tetrahydrofolate + 2 NAD(+) in the intracellular. 5,6,7,8-tetrahydrofolate:NAD+ oxidoreductase (EC 1.5.1.3), encoded by BMD_4044.
- (6R)-5,10-methylenetetrahydrofolate + NAD(+) <=> NADH(2-) + (6R)-5,10-methenyltetrahydrofolate in the intracellular. 5,10-methylenetetrahydrofolate:NAD+ oxidoreductase (EC 1.5.1.15, 1.5.1.5), encoded by BMD_2060 or MetaCyc_GIVX_2060_MONOMER.
- H(+) + ATP + 5-Formyltetrahydrofolate <=> H(+) + (6R)-5,10-methenyltetrahydrofolate + ADP + phosphate in the intracellular. 5-Formyltetrahydrofolate cyclo-ligase (ADP-forming) (EC 6.3.3.2), encoded by BMD_4492.
- H2O + (6R)-5,10-methenyltetrahydrofolate <=> H(+) + 5-Formyltetrahydrofolate in the intracellular. S-Aminomethyldihydrolipoylprotein:(6S)-tetrahydrofolate aminomethyltransferase (ammonia-forming) (EC 2.1.2.10), encoded by BMD_4471.
- 2 H(+) + 5-formimidoyltetrahydrofolate(2-) <=> NH4(+) + (6R)-5,10-methenyltetrahydrofolate in the intracellular. 5-Formiminotetrahydrofolate ammonia-lyase (cyclizing) (EC 4.3.1.4), no gene assigned.
- H(+) + NADH(2-) + (6R)-5,10-methylenetetrahydrofolate <=> 5-methyltetrahydrofolate(2-) + NAD(+) in the intracellular. 5-methyltetrahydrofolate:NAD+ oxidoreductase (EC 1.5.1.20), encoded by MetaCyc_GIVX_1274_MONOMER.
- 2 H(+) + 2 reduced ferredoxin + (6R)-5,10-methylenetetrahydrofolate <=> 2 oxidized ferredoxin + 5-methyltetrahydrofolate(2-) in the intracellular. 5-methyltetrahydrofolate:ferredoxin oxidoreductase (EC 1.5.7.1), no gene assigned.
- 2 H(+) + 2 NADPH + folate <=> 2 NADP(+) + (6S)-5,6,7,8-tetrahydrofolate in the intracellular. 5,6,7,8-tetrahydrofolate:NADP+ oxidoreductase (EC 1.5.1.3), encoded by BMD_4044.
- L-glutamate + 5-formimidoyltetrahydrofolate(2-) <=> N-formimidoyl-L-glutamate(1-) + (6S)-5,6,7,8-tetrahydrofolate in the intracellular. 5-Formiminotetrahydrofolate:L-glutamate N-formiminotransferase (EC 2.1.2.5, 4.3.1.4), encoded by BMD_1599 or BMD_1773.
- D-alanine zwitterion + (6R)-5,10-methylenetetrahydrofolate + H2O <=> 2-methylserine zwitterion + (6S)-5,6,7,8-tetrahydrofolate in the intracellular. 5,10-Methylenetetrahydrofolate:D-alanine 2-hydroxymethyltransferase (EC 2.1.2.7), encoded by BMD_4471 or BMD_5146.
- glycine + 5-formimidoyltetrahydrofolate(2-) <=> N-formimidoylglycine zwitterion + (6S)-5,6,7,8-tetrahydrofolate in the intracellular. 5-Formiminotetrahydrofolate:glycine N-formiminotransferase (EC 2.1.2.4), encoded by MetaCyc_GIVX_1126_MONOMER.

Genes: BMD_0280, BMD_0281, BMD_1938, MetaCyc_GIVX_280_MONOMER, MetaCyc_GIVX_281_MONOMER, BMD_4045, MetaCyc_GIVX_4045_MONOMER, BMD_5146, BMD_4471, MetaCyc_GIVX_5146_MONOMER, BMD_1273, BMD_0849, BMD_1274, BMD_3527, MetaCyc_GIVX_4721_MONOMER, MetaCyc_GIVX_1273_MONOMER, BMD_4046, MetaCyc_GIVX_4046_MONOMER, BMD_4044, MetaCyc_GIVX_3246_MONOMER, MetaCyc_GIVX_4044_MONOMER, BMD_2060, MetaCyc_GIVX_2060_MONOMER, BMD_4492, BMD_4226, MetaCyc_GIVX_1938_MONOMER, BMD_1599, BMD_1773, MetaCyc_GIVX_1126_MONOMER, MetaCyc_GIVX_1274_MONOMER